One subsystem of AGORA2 Klebsiella pneumoniae subsp pneumoniae HS11286, a genome-scale metabolic model of Klebsiella pneumoniae subsp pneumoniae HS11286, version 2.01: 4 reactions and 4 genes.
Reactions are grouped by the subsystem they have in other AGORA2 strains.

reaction | equation | compartment | EC | gene rule | PMID
7alpha,12alpha-dihydroxy-3-oxochol-4-enoate hydro-lyase | 7alpha,12alpha-Dihydroxy-3-oxochol-4-enoate ⇌ H2O + 12alpha-Hydroxy-3-oxochola-4,6-dienoate | cytoplasm | - | KPHS_42000 | -
Glycodeoxycholate hydrolysis by bile salt hydrolase (EC 3.5.1.24), periplasmatic | Glycodeoxycholic Acid + H2O → deoxycholic acid + Glycine + H+ | periplasm | - | - | -
rxn03289 | 3alpha,7alpha,12alpha,24-Tetrahydroxy-5beta-cholestanoyl-CoA + NAD+ ⇌ 3alpha,7alpha,12alpha-trihydroxy-24-oxo-5beta-cholestan-26-oyl-CoA(4-) + H+ + NADH | cytoplasm | - | KPHS_30350 or KPHS_01860 or KPHS_37920 | -
Taurodeoxycholate hydrolysis by bile salt hydrolase (EC 3.5.1.24), periplasmatic | H2O + Taurodeoxycholic acid → deoxycholic acid + Taurine | periplasm | - | - | -

Subsystem: Bile acid metabolism